Terpenoid backbone biosynthesis in Streptococcus agalactiae STIR CD 14
Subsystem of AGORA2 Streptococcus agalactiae STIR CD 14, a genome-scale metabolic model of Streptococcus agalactiae STIR CD 14, version 2.01. It holds 8 reactions and 6 genes.

1. geranylgeranyltranstransferase, EC 2.5.1.81
   2-trans,6-trans,10-trans-geranylgeranyl diphosphate(3-) + Isopentenyl diphosphate -> all-trans-Pentaprenyl diphosphate + Diphosphate  (cytosol)
   Genes: SAG0124_RS113185

2. trans-pentaprenyltranstransferase, EC 2.5.1.90
   Isopentenyl diphosphate + all-trans-Pentaprenyl diphosphate -> all-trans-Hexaprenyl diphosphate + Diphosphate  (cytosol)
   Genes: SAG0124_RS113185

3. trans-hexaprenyltranstransferase, EC 2.5.1.30
   all-trans-Hexaprenyl diphosphate + Isopentenyl diphosphate -> all-trans-Heptaprenyl diphosphate + Diphosphate  (cytosol)
   Genes: unknown gene and SAG0124_RS113185

4. all-trans-Heptaprenyltransferase, EC 2.5.1.90
   all-trans-Heptaprenyl diphosphate + Isopentenyl diphosphate -> all-trans-Octaprenyl diphosphate + Diphosphate  (cytosol)

5. dimethylallyl-diphosphate:leachianone-G 2-dimethylallyltransferase
   Dimethylallyl diphosphate + Leachianone G <-> Diphosphate + Sophoraflavanone G  (cytosol)
   Genes: SAG0124_RS118800

6. 2-C-methyl-D-erythritol 4-phosphate cytidylyltransferase, EC 2.7.7.60
   2-C-methyl-D-erythritol 4-phosphate + CTP + H+ -> 4-(cytidine 5-diphospho)-2-C-methyl-D-erythritol + Diphosphate  (cytosol)
   Genes: WP_001865311.1 or SAG0124_RS111760

7. 4-(cytidine 5-diphospho)-2-C-methyl-D-erythritol kinase, EC 2.7.1.148
   4-(cytidine 5-diphospho)-2-C-methyl-D-erythritol + ATP -> 2-phospho-4-(cytidine 5-diphospho)-2-C-methyl-D-erythritol + ADP + H+  (cytosol)
   Genes: SAG0124_RS111035

8. S-prenyl-L-cysteine:oxygen oxidoreductase
   H2O + O2 + Prenyl-L-cysteine -> L-cysteine + Hydrogen peroxide + Prenal  (cytosol)
   Genes: WP_000438902.1

Genes: SAG0124_RS111035, SAG0124_RS113185, SAG0124_RS118800, WP_001865311.1, SAG0124_RS111760, WP_000438902.1